Sphingolipid metabolism in Bifidobacteriaceae bacterium NR017
Subsystem of 2021361.5 (emmamglass/bacterialvaginosis_interactions), a genome-scale metabolic model of Bifidobacteriaceae bacterium NR017. It holds 5 reactions and 2 genes.
The model file names no subsystems; reactions are grouped by the subsystem or pathway that their identifiers have in BiGG, VMH, KEGG or MetaCyc, so a group may be only a fragment of its pathway.
Identifiers like bbp:BBPR_0482 are KEGG genes, often of other species, which seem to stand in for this genome's matching genes.

- LacCer + H2O <=> alpha-D-Galactose + Glucocerebroside in the cytosol. R06099 (EC 3.2.1.23), encoded by bbp:BBPR_0482.
- Sulfatide + H2O <=> Cerebroside + Sulfate + H+ in the cytosol. Sulfatide sulfohydrolase (EC 3.1.6.1, 3.1.6.8), encoded by vir:X953_15095.
- Sphinganine + NADP <=> 3-Dehydrosphinganine + NADPH + H+ in the cytosol. Sphinganine:NADP+ 3-oxidoreductase (EC 1.1.1.102), no gene assigned.
- L-Serine + H+ + Palmitoyl-CoA <=> 3-Dehydrosphinganine + CoA + CO2 in the cytosol. Palmitoyl-CoA:L-serine C-palmitoyltransferase (decarboxylating) (EC 2.3.1.50), no gene assigned.
- Sphinganine + ATP <=> Sphinganine 1-phosphate + ADP + H+ in the cytosol. ATP:sphinganine 1-phosphotransferase (EC 2.7.1.91), no gene assigned.

Genes: bbp:BBPR_0482, vir:X953_15095